Pathway: Alanine, aspartate and glutamate metabolism - Staphylococcus pseudintermedius ED99
KEGG pathway sdt00250
Organism: Staphylococcus pseudintermedius ED99 (Prokaryotes > Bacteria > Bacilli > Staphylococcus)
The steps and any description are KEGG's general ones. This genome's genes are matched to them by orthology.
Class: Metabolism > Amino acid metabolism

Reactions:
- Succinate semialdehyde => Succinate. Succinate semialdehyde + NAD+ + H2O <=> Succinate + NADH + H+ (R00713, EC 1.2.1.16). Catalysed by succinate-semialdehyde dehydrogenase / glutarate-semialdehyde dehydrogenase: gabD (SPSE_0263).
- Succinate semialdehyde => Succinate. Succinate semialdehyde + NADP+ + H2O <=> Succinate + NADPH + H+ (R00714, EC 1.2.1.16, 1.2.1.79). Catalysed by succinate-semialdehyde dehydrogenase / glutarate-semialdehyde dehydrogenase: gabD.
- L-Glutamate <=> Ammonia + 2-Oxoglutarate. L-Glutamate + NAD+ + H2O <=> 2-Oxoglutarate + Ammonia + NADH + H+ (R00243, EC 1.4.1.2). Catalysed by glutamate dehydrogenase: gudB (SPSE_1877).
- L-Glutamate <=> Ammonia + 2-Oxoglutarate. L-Glutamate + NADP+ + H2O <=> 2-Oxoglutarate + Ammonia + NADPH + H+ (R00248, EC 1.4.1.13). Catalysed by glutamate synthase (NADPH) large chain: gltB (SPSE_2345); glutamate synthase (NADPH) small chain: gltD (SPSE_2344).
- L-Glutamine + 2-Oxoglutarate => L-Glutamate. 2 L-Glutamate + NADP+ <=> L-Glutamine + 2-Oxoglutarate + NADPH + H+ (R00114, EC 1.4.1.13). Catalysed by glutamate synthase (NADPH) large chain: gltB; glutamate synthase (NADPH) small chain: gltD.
- L-Glutamate => L-Glutamine. ATP + L-Glutamate + Ammonia <=> ADP + Orthophosphate + L-Glutamine (R00253, EC 6.3.1.2). Catalysed by glutamine synthetase: glnA (SPSE_1463).
- L-Glutamine => Ammonia + L-Glutamate. L-Glutamine + H2O <=> L-Glutamate + Ammonia (R00256, EC 3.5.1.2, 6.3.5.5). Catalysed by carbamoyl-phosphate synthase large subunit: carB (SPSE_1599); carbamoyl-phosphate synthase small subunit: carA (SPSE_1600); phosphoribosylformylglycinamidine synthase subunit PurQ / glutaminase: purQ (SPSE_1726).
- L-Glutamine => Carbamoyl phosphate. 2 ATP + L-Glutamine + HCO3- + H2O <=> 2 ADP + Orthophosphate + L-Glutamate + Carbamoyl phosphate (R00575, EC 6.3.5.5). Catalysed by carbamoyl-phosphate synthase large subunit: carB; carbamoyl-phosphate synthase small subunit: carA.
- 2-Oxoglutaramate => 2-Oxoglutarate. 2-Oxoglutaramate + H2O <=> 2-Oxoglutarate + Ammonia (R00269, EC 3.5.1.3). Catalysed by omega-amidase: SPSE_0797.
- L-Glutamine => D-Glucosamine 6-phosphate. L-Glutamine + D-Fructose 6-phosphate <=> L-Glutamate + D-Glucosamine 6-phosphate (R00768, EC 2.6.1.16). Catalysed by glutamine---fructose-6-phosphate transaminase (isomerizing): glmS (SPSE_0667).
- L-Glutamine => 5-Phosphoribosylamine. 5-Phosphoribosylamine + Diphosphate + L-Glutamate <=> L-Glutamine + 5-Phospho-alpha-D-ribose 1-diphosphate + H2O (R01072, EC 2.4.2.14). Catalysed by amidophosphoribosyltransferase: purF (SPSE_1724).
- (S)-1-Pyrroline-5-carboxylate <=> L-Glutamate. (S)-1-Pyrroline-5-carboxylate + NAD+ + 2 H2O <=> L-Glutamate + NADH + H+ (R00707, EC 1.2.1.88). Catalysed by 1-pyrroline-5-carboxylate dehydrogenase: pruA (SPSE_1879).
- (S)-1-Pyrroline-5-carboxylate <=> L-Glutamate. (S)-1-Pyrroline-5-carboxylate + NADP+ + 2 H2O <=> L-Glutamate + NADPH + H+ (R00708, EC 1.2.1.88). Catalysed by 1-pyrroline-5-carboxylate dehydrogenase: pruA.
- Pyruvate => L-Alanine. L-Alanine + NAD+ + H2O <=> Pyruvate + Ammonia + NADH + H+ (R00396, EC 1.4.1.1). Catalysed by alanine dehydrogenase: ald2 (SPSE_1092), ald1 (SPSE_0035).
- 2-Oxosuccinamate => Oxaloacetate. 2-Oxosuccinamate + H2O <=> Oxaloacetate + Ammonia (R00348, EC 3.5.1.3). Catalysed by omega-amidase: SPSE_0797.
- L-Asparagine => L-Aspartate. L-Asparagine + H2O <=> L-Aspartate + Ammonia (R00485, EC 3.5.1.1). Catalysed by L-asparaginase: ansA (SPSE_1317).
- L-Aspartate => N6-(1,2-Dicarboxyethyl)-AMP. GTP + IMP + L-Aspartate <=> GDP + Orthophosphate + N6-(1,2-Dicarboxyethyl)-AMP (R01135, EC 6.3.4.4). Catalysed by adenylosuccinate synthase: purA (SPSE_0019).
- N6-(1,2-Dicarboxyethyl)-AMP => Fumarate. N6-(1,2-Dicarboxyethyl)-AMP <=> Fumarate + AMP (R01083, EC 4.3.2.2). Catalysed by adenylosuccinate lyase: purB (SPSE_0833).
- L-Aspartate => N-Carbamoyl-L-aspartate. Carbamoyl phosphate + L-Aspartate <=> Orthophosphate + N-Carbamoyl-L-aspartate (R01397, EC 2.1.3.2). Catalysed by aspartate carbamoyltransferase catalytic subunit: pyrB (SPSE_1602).
- L-Aspartate => N-(L-Arginino)succinate. ATP + L-Citrulline + L-Aspartate <=> AMP + Diphosphate + N-(L-Arginino)succinate (R01954, EC 6.3.4.5). Catalysed by argininosuccinate synthase: argG (SPSE_1874).
- N-(L-Arginino)succinate => Fumarate. N-(L-Arginino)succinate <=> Fumarate + L-Arginine (R01086, EC 4.3.2.1). Catalysed by argininosuccinate lyase: argH (SPSE_1875).
